# Fatty acid biosynthesis - Streptomyces sp. PAMC 26508
KEGG pathway strp00061
Organism: Streptomyces sp. PAMC 26508 (Prokaryotes > Bacteria > Actinomycetota > Streptomyces)
The steps and any description are KEGG's general ones. This genome's genes are matched to them by orthology.
Class: Metabolism > Lipid metabolism

Fatty acid biosynthesis, initiation (module M00082, partly present)
1. Acetyl-CoA <=> Malonyl-CoA. ATP + Acetyl-CoA + HCO3- <=> ADP + Orthophosphate + Malonyl-CoA (R00742, EC 6.4.1.2). Catalysed by acetyl-CoA/propionyl-CoA/long-chain acyl-CoA carboxylase, biotin carboxylase, biotin carboxyl carrier protein: F750_4468.
2. Malonyl-CoA => Malonyl-[acyl-carrier protein]. Malonyl-CoA + Acyl-carrier protein <=> CoA + Malonyl-[acyl-carrier protein] (R01626, EC 2.3.1.39). Catalysed by [acyl-carrier-protein] S-malonyltransferase: F750_2261, F750_5857.
3. From the substrate of step 1: Acetyl-CoA => Acetyl-[acyl-carrier protein]. Reaction R01624. No gene is listed for this step.
4. Acetyl-[acyl-carrier protein] + Malonyl-[acyl-carrier protein] => Acetoacetyl-[acp]. Acetyl-[acyl-carrier protein] + Malonyl-[acyl-carrier protein] <=> Acetoacetyl-[acp] + CO2 + Acyl-carrier protein (R04355, EC 2.3.1.179). Catalysed by 3-oxoacyl-[acyl-carrier-protein] synthase II: F750_2264, F750_6496.
Alternative to steps 3-4: Acetyl-CoA + Malonyl-[acyl-carrier protein] => Acetoacetyl-[acp]. Acetyl-CoA + Malonyl-[acyl-carrier protein] <=> Acetoacetyl-[acp] + CoA + CO2 (R10707, EC 2.3.1.180). Catalysed by 3-oxoacyl-[acyl-carrier-protein] synthase III: F750_1291, F750_2262, F750_6005, F750_6490, F750_6494.

Further reactions
Acetoacetyl-[acp] <=> (3R)-3-Hydroxybutanoyl-[acyl-carrier protein]. (3R)-3-Hydroxybutanoyl-[acyl-carrier protein] + NADP+ <=> Acetoacetyl-[acp] + NADPH + H+ (R04533, EC 1.1.1.100). Catalysed by 3-oxoacyl-[acyl-carrier protein] reductase: F750_0149, F750_1094, F750_1296, F750_1674, F750_1693, F750_3103, F750_6683.
But-2-enoyl-[acyl-carrier protein] <=> Butyryl-[acp]. Butyryl-[acp] + NADP+ <=> But-2-enoyl-[acyl-carrier protein] + NADPH + H+ (R04430, EC 1.3.1.104). Catalysed by enoyl-[acyl-carrier protein] reductase III: F750_1295.
Butyryl-[acp] + Malonyl-[acyl-carrier protein] => 3-Oxohexanoyl-[acp]. Butyryl-[acp] + Malonyl-[acyl-carrier protein] <=> 3-Oxohexanoyl-[acp] + CO2 + Acyl-carrier protein (R04952, EC 2.3.1.179). Catalysed by 3-oxoacyl-[acyl-carrier-protein] synthase II: F750_2264, F750_6496.
3-Oxohexanoyl-[acp] <=> (3R)-3-Hydroxyhexanoyl-[acyl-carrier protein]. (3R)-3-Hydroxyhexanoyl-[acyl-carrier protein] + NADP+ <=> 3-Oxohexanoyl-[acp] + NADPH + H+ (R04953, EC 1.1.1.100). Catalysed by 3-oxoacyl-[acyl-carrier protein] reductase: F750_0149, F750_1094, F750_1296, F750_1674, F750_1693, F750_3103, F750_6683.
trans-Hex-2-enoyl-[acp] <=> Hexanoyl-[acp]. Hexanoyl-[acp] + NADP+ <=> trans-Hex-2-enoyl-[acp] + NADPH + H+ (R04956, EC 1.3.1.104). Catalysed by enoyl-[acyl-carrier protein] reductase III: F750_1295.
Hexanoyl-[acp] + Malonyl-[acyl-carrier protein] => 3-Oxooctanoyl-[acp]. Hexanoyl-[acp] + Malonyl-[acyl-carrier protein] <=> 3-Oxooctanoyl-[acp] + CO2 + Acyl-carrier protein (R04957, EC 2.3.1.179). Catalysed by 3-oxoacyl-[acyl-carrier-protein] synthase II: F750_2264, F750_6496.
3-Oxooctanoyl-[acp] <=> (3R)-3-Hydroxyoctanoyl-[acyl-carrier protein]. (3R)-3-Hydroxyoctanoyl-[acyl-carrier protein] + NADP+ <=> 3-Oxooctanoyl-[acp] + NADPH + H+ (R04536, EC 1.1.1.100). Catalysed by 3-oxoacyl-[acyl-carrier protein] reductase: F750_0149, F750_1094, F750_1296, F750_1674, F750_1693, F750_3103, F750_6683.
trans-Oct-2-enoyl-[acp] <=> Octanoyl-[acp]. Octanoyl-[acp] + NADP+ <=> trans-Oct-2-enoyl-[acp] + NADPH + H+ (R04959, EC 1.3.1.104). Catalysed by enoyl-[acyl-carrier protein] reductase III: F750_1295.
Octanoyl-[acp] + Malonyl-[acyl-carrier protein] => 3-Oxodecanoyl-[acp]. Octanoyl-[acp] + Malonyl-[acyl-carrier protein] <=> 3-Oxodecanoyl-[acp] + CO2 + Acyl-carrier protein (R04960, EC 2.3.1.179). Catalysed by 3-oxoacyl-[acyl-carrier-protein] synthase II: F750_2264, F750_6496.
3-Oxodecanoyl-[acp] <=> (3R)-3-Hydroxydecanoyl-[acyl-carrier protein]. (3R)-3-Hydroxydecanoyl-[acyl-carrier protein] + NADP+ <=> 3-Oxodecanoyl-[acp] + NADPH (R04534, EC 1.1.1.100). Catalysed by 3-oxoacyl-[acyl-carrier protein] reductase: F750_0149, F750_1094, F750_1296, F750_1674, F750_1693, F750_3103, F750_6683.
trans-Dec-2-enoyl-[acp] <=> Decanoyl-[acp]. Decanoyl-[acp] + NADP+ <=> trans-Dec-2-enoyl-[acp] + NADPH + H+ (R04962, EC 1.3.1.104). Catalysed by enoyl-[acyl-carrier protein] reductase III: F750_1295.
Decanoyl-[acp] + Malonyl-[acyl-carrier protein] => 3-Oxododecanoyl-[acp]. Decanoyl-[acp] + Malonyl-[acyl-carrier protein] <=> 3-Oxododecanoyl-[acp] + CO2 + Acyl-carrier protein (R04963, EC 2.3.1.179). Catalysed by 3-oxoacyl-[acyl-carrier-protein] synthase II: F750_2264, F750_6496.
3-Oxododecanoyl-[acp] <=> (3R)-3-Hydroxydodecanoyl-[acyl-carrier protein]. (3R)-3-Hydroxydodecanoyl-[acyl-carrier protein] + NADP+ <=> 3-Oxododecanoyl-[acp] + NADPH + H+ (R04964, EC 1.1.1.100). Catalysed by 3-oxoacyl-[acyl-carrier protein] reductase: F750_0149, F750_1094, F750_1296, F750_1674, F750_1693, F750_3103, F750_6683.
trans-Dodec-2-enoyl-[acp] <=> Dodecanoyl-[acyl-carrier protein]. Dodecanoyl-[acyl-carrier protein] + NADP+ <=> trans-Dodec-2-enoyl-[acp] + NADPH + H+ (R04725, EC 1.3.1.104). Catalysed by enoyl-[acyl-carrier protein] reductase III: F750_1295.
Dodecanoyl-[acyl-carrier protein] + Malonyl-[acyl-carrier protein] => 3-Oxotetradecanoyl-[acp]. Dodecanoyl-[acyl-carrier protein] + Malonyl-[acyl-carrier protein] <=> 3-Oxotetradecanoyl-[acp] + CO2 + Acyl-carrier protein (R04726, EC 2.3.1.179). Catalysed by 3-oxoacyl-[acyl-carrier-protein] synthase II: F750_2264, F750_6496.
3-Oxotetradecanoyl-[acp] <=> (3R)-3-Hydroxytetradecanoyl-[acyl-carrier protein]. (3R)-3-Hydroxytetradecanoyl-[acyl-carrier protein] + NADP+ <=> 3-Oxotetradecanoyl-[acp] + NADPH + H+ (R04566, EC 1.1.1.100). Catalysed by 3-oxoacyl-[acyl-carrier protein] reductase: F750_0149, F750_1094, F750_1296, F750_1674, F750_1693, F750_3103, F750_6683.
trans-Tetradec-2-enoyl-[acp] <=> Tetradecanoyl-[acp]. Tetradecanoyl-[acp] + NADP+ <=> trans-Tetradec-2-enoyl-[acp] + NADPH + H+ (R04967, EC 1.3.1.104). Catalysed by enoyl-[acyl-carrier protein] reductase III: F750_1295.
Tetradecanoyl-[acp] + Malonyl-[acyl-carrier protein] => 3-Oxohexadecanoyl-[acp]. Tetradecanoyl-[acp] + Malonyl-[acyl-carrier protein] <=> 3-Oxohexadecanoyl-[acp] + CO2 + Acyl-carrier protein (R04968, EC 2.3.1.179). Catalysed by 3-oxoacyl-[acyl-carrier-protein] synthase II: F750_2264, F750_6496.
3-Oxohexadecanoyl-[acp] <=> (3R)-3-Hydroxypalmitoyl-[acyl-carrier protein]. (3R)-3-Hydroxypalmitoyl-[acyl-carrier protein] + NADP+ <=> 3-Oxohexadecanoyl-[acp] + NADPH + H+ (R04543, EC 1.1.1.100). Catalysed by 3-oxoacyl-[acyl-carrier protein] reductase: F750_0149, F750_1094, F750_1296, F750_1674, F750_1693, F750_3103, F750_6683.
trans-Hexadec-2-enoyl-[acp] <=> Hexadecanoyl-[acp]. Hexadecanoyl-[acp] + NADP+ <=> trans-Hexadec-2-enoyl-[acp] + NADPH + H+ (R04970, EC 1.3.1.104). Catalysed by enoyl-[acyl-carrier protein] reductase III: F750_1295.
Hexadecanoic acid => Palmitoyl-CoA. ATP + Hexadecanoic acid + CoA <=> AMP + Palmitoyl-CoA + Diphosphate (R01280, EC 6.2.1.3). Catalysed by long-chain-fatty-acid---CoA ligase: F750_1297, F750_1503, F750_1995, F750_2379, F750_3101, F750_5996.
Acyl-[acyl-carrier protein] + Malonyl-[acyl-carrier protein] => 3-Oxoacyl-[acyl-carrier protein]. Acyl-[acyl-carrier protein] + Malonyl-[acyl-carrier protein] <=> 3-Oxoacyl-[acyl-carrier protein] + CO2 + Acyl-carrier protein (R02768, EC 2.3.1.179). Catalysed by 3-oxoacyl-[acyl-carrier-protein] synthase II: F750_2264, F750_6496.
3-Oxoacyl-[acyl-carrier protein] <=> (3R)-3-Hydroxyacyl-[acyl-carrier protein]. (3R)-3-Hydroxyacyl-[acyl-carrier protein] + NADP+ <=> 3-Oxoacyl-[acyl-carrier protein] + NADPH + H+ (R02767, EC 1.1.1.100). Catalysed by 3-oxoacyl-[acyl-carrier protein] reductase: F750_0149, F750_1094, F750_1296, F750_1674, F750_1693, F750_3103, F750_6683.
trans-2,3-Dehydroacyl-[acyl-carrier protein] <=> Acyl-[acyl-carrier protein]. Acyl-[acyl-carrier protein] + NADP+ <=> trans-2,3-Dehydroacyl-[acyl-carrier protein] + NADPH + H+ (R01404, EC 1.3.1.104). Catalysed by enoyl-[acyl-carrier protein] reductase III: F750_1295.
Hexadecanoyl-[acp] + Malonyl-[acyl-carrier protein] => 3-Oxostearoyl-[acp]. Hexadecanoyl-[acp] + Malonyl-[acyl-carrier protein] <=> 3-Oxostearoyl-[acp] + Acyl-carrier protein + CO2 (R07762, EC 2.3.1.179). Catalysed by 3-oxoacyl-[acyl-carrier-protein] synthase II: F750_2264, F750_6496.
3-Oxostearoyl-[acp] <=> (3R)-3-Hydroxyoctadecanoyl-[acyl-carrier protein]. 3-Oxostearoyl-[acp] + NADPH + H+ <=> (3R)-3-Hydroxyoctadecanoyl-[acyl-carrier protein] + NADP+ (R07763, EC 1.1.1.100). Catalysed by 3-oxoacyl-[acyl-carrier protein] reductase: F750_0149, F750_1094, F750_1296, F750_1674, F750_1693, F750_3103, F750_6683.
Octadecanoyl-[acyl-carrier protein] => Oleoyl-[acyl-carrier protein]. Octadecanoyl-[acyl-carrier protein] + 2 Reduced ferredoxin + Oxygen + 2 H+ <=> Oleoyl-[acyl-carrier protein] + 2 Oxidized ferredoxin + 2 H2O (R03370, EC 1.14.19.2). Catalysed by acyl-[acyl-carrier protein] desaturase: F750_6176.
Hexadecanoyl-[acp] => Hexadecenoyl-[acyl-carrier protein]. Hexadecanoyl-[acp] + 2 Reduced ferredoxin + Oxygen + 2 H+ <=> Hexadecenoyl-[acyl-carrier protein] + 2 Oxidized ferredoxin + 2 H2O (R08161, EC 1.14.19.2). Catalysed by acyl-[acyl-carrier protein] desaturase: F750_6176.
Long-chain fatty acid => Long-chain acyl-CoA. ATP + Long-chain fatty acid + CoA <=> AMP + Diphosphate + Long-chain acyl-CoA (R00390, EC 6.2.1.3). Catalysed by long-chain-fatty-acid---CoA ligase: F750_1297, F750_1503, F750_1995, F750_2379, F750_3101, F750_5996.

Other genes on the map
F750_2263: acyl carrier protein [K02078]
F750_5764: putative acyl carrier protein [K02078]
F750_6492: hypothetical protein [K02078]

Modules complete in this genome
beta-Oxidation, acyl-CoA synthesis (M00086)
